Tyrosine metabolism - Streptococcus agalactiae 09mas018883
KEGG pathway sagm00350
Organism: Streptococcus agalactiae 09mas018883 (Prokaryotes > Bacteria > Bacilli > Streptococcus)
Projected from a reference pathway through KEGG orthologs, so not all of it need apply to this organism.
Class: Metabolism > Amino acid metabolism

Reactions
Succinate semialdehyde => Succinate. Succinate semialdehyde + NAD+ + H2O <=> Succinate + NADH + H+ (R00713, EC 1.2.1.16). Catalysed by succinate-semialdehyde dehydrogenase / glutarate-semialdehyde dehydrogenase: BSA_11950.
Succinate semialdehyde => Succinate. Succinate semialdehyde + NADP+ + H2O <=> Succinate + NADPH + H+ (R00714, EC 1.2.1.16, 1.2.1.79). Catalysed by succinate-semialdehyde dehydrogenase / glutarate-semialdehyde dehydrogenase: BSA_11950.
3,4-Dihydroxyphenylethyleneglycol <=> 3,4-Dihydroxymandelaldehyde. 3,4-Dihydroxyphenylethyleneglycol + NAD+ <=> 3,4-Dihydroxymandelaldehyde + NADH + H+ (R04880, EC 1.1.1.1). Catalysed by acetaldehyde dehydrogenase / alcohol dehydrogenase: Alcohol dehydrogenase (BSA_860); alcohol dehydrogenase, propanol-preferring: BSA_870.
